Reactions with no subsystem in Lactobacillus pontis DSM 8475
Subsystem of EMBL GEMs Lactobacillus pontis DSM 8475, a genome-scale metabolic model of Lactobacillus pontis DSM 8475. It holds 9 reactions and 6 genes.

1. Cystathionine b synthase (CYSTS_2)
   L-Homocysteine + L-Serine => H2O + L Cystathionine  (cytosol)

2. Cystathionine g lyase (CYSTGL_1)
   H2O + L Cystathionine => 2-Oxobutanoate + L-Cysteine + Ammonium  (cytosol)
   Genes: LP475_RS04560

3. SCYSSL (SCYSSL_1)
   2 Reduced glutathione + S-Sulfo-L-cysteine <=> L-Cysteine + Oxidized glutathione + H+ + Sulfite  (cytosol)

4. Biomass reaction (Growth)
   0.000215957 10-Formyltetrahydrofolate + 0.497466 L-Alanine + 0.000215957 S-Adenosyl-L-methionine + 0.286451 L-Arginine + 0.233442 L-Asparagine + 0.233442 L-Aspartate + 52.4155 ATP + 0.00504062 Calcium + 0.00504062 Chloride + 0.000557809 Coenzyme A + 9.68419e-05 Co2+ + 0.129292 CTP + 0.000686609 Cu2+ + 0.0886878 L-Cysteine + 0.0253397 DATP + 0.0261638 DCTP + 0.0261638 DGTP + 0.0253397 DTTP + 0.000215957 Flavin adenine dinucleotide oxidized + 0.00650293 Fe2+ + 0.00756142 Fe3+ + 0.254849 L-Glutamine + 0.254849 L-Glutamate + 0.59329 Glycine + 0.208303 GTP + 47.0666 H2O + 0.0917461 L-Histidine + 0.281354 L-Isoleucine + 0.189029 Potassium + 0.436303 L-Leucine + 0.332324 L-Lysine + 0.148832 L-Methionine + 0.00840103 Magnesium + 0.000215957 5,10-Methylenetetrahydrofolate + 0.000669178 Mn2+ + 9.68419e-05 Menaquinol 8 + 0.00177318 Nicotinamide adenine dinucleotide + 0.000432883 Nicotinamide adenine dinucleotide phosphate + 0.179414 L-Phenylalanine + 0.214074 L-Proline + 0.000215957 Pyridoxal 5'-phosphate + 0.000215957 Riboflavin + 0.208977 L-Serine + 0.004201 Sulfate + 0.000215957 5,6,7,8-Tetrahydrofolate + 0.000215957 Thiamine diphosphate + 0.245675 L-Threonine + 0.0550478 L-Tryptophan + 0.133541 L-Tyrosine + 0.0968419 Undecaprenyl-diphospho-N-acetylmuramoyl-(N-acetylglucosamine)-L-ala-D-glu-meso-2,6-diaminopimeloyl-D-ala-D-ala + 0.139553 UTP + 0.409798 L-Valine + 0.000330231 Zinc => 52.2462 ADP + 52.2462 H+ + 52.242 Phosphate + 0.749462 Diphosphate  (cytosol)

5. NAD(P)H-flavin oxidoreductase (FLDO), EC 1.5.1.39
   Reduced FMN + Nicotinamide adenine dinucleotide phosphate => FMN + H+ + Nicotinamide adenine dinucleotide phosphate - reduced  (cytosol)
   Genes: LP475_RS00385

6. Hydroxymethylglutaryl CoA synthase (ir) (HMGCOASi), EC 2.3.3.10
   Acetoacetyl-CoA + Acetyl-CoA + H2O => Coenzyme A + H+ + Hydroxymethylglutaryl CoA  (cytosol)
   Genes: LP475_RS03475

7. Hydroxymethylglutaryl CoA reductase (ir) (HMGCOARi), EC 1.1.1.34
   2 H+ + 2 Nicotinamide adenine dinucleotide phosphate - reduced + Hydroxymethylglutaryl CoA => Coenzyme A + 2 Nicotinamide adenine dinucleotide phosphate + R Mevalonate  (cytosol)
   Genes: LP475_RS01140

8. Nicotinate phosphoribosyltransferase (NCTPPRT)
   Nicotinate D-ribonucleotide + Diphosphate <=> H+ + Nicotinate + 5-Phospho-alpha-D-ribose 1-diphosphate  (cytosol)
   Genes: LP475_RS01575

9. Phosphoglycerate mutase (PGM_1), EC 5.4.2.12
   3-Phospho-D-glycerate <=> D-Glycerate 2-phosphate  (cytosol)
   Genes: LP475_RS07265